Histidine metabolism in Rhodobacter capsulatus SB 1003
Subsystem of KBase model GCF_000021865.1, a genome-scale metabolic model of Rhodobacter capsulatus SB 1003. It holds 13 reactions and 20 genes.
The model file names no subsystems; reactions are grouped by the subsystem or pathway that their identifiers have in BiGG, VMH, KEGG or MetaCyc, so a group may be only a fragment of its pathway.

1. 5-Amino-2-oxopentanoate:2-oxoglutarate aminotransferase (rxn02320_c0), EC 2.6.1.9
   2-Oxoglutarate + L-histidinol-phosphate <=> L-Glutamate + imidazole acetol-phosphate  (cytosol)
   Genes: RCAP_RS15360 and hisC

2. N-Formyl-L-glutamate amidohydrolase (rxn00375_c0), EC 3.5.1.68
   H2O + N-Formyl-L-glutamate <=> L-Glutamate + Formate  (cytosol)
   Genes: RCAP_RS16855

3. 1-(5-phospho-D-ribosyl)-ATP:diphosphate phospho-alpha-D-ribosyl-transferase (rxn00789_c0), EC 2.4.2.17
   ATP + PRPP => PPi + H+ + Phosphoribosyl-ATP  (cytosol)
   Genes: hisG or RCAP_RS03990

4. Phosphoribosyl-ATP pyrophosphohydrolase (rxn02834_c0), EC 3.6.1.31
   H2O + Phosphoribosyl-ATP => PPi + 2 H+ + Phosphoribosyl-AMP  (cytosol)
   Genes: RCAP_RS05755 and hisI

5. 1-(5-phospho-D-ribosyl)-AMP 1,6-hydrolase (rxn02835_c0), EC 3.5.4.19
   H2O + Phosphoribosyl-AMP <=> phosphoribosylformiminoaicar-phosphate  (cytosol)
   Genes: RCAP_RS05755 and hisI

6. N-(5'-Phospho-D-ribosylformimino)-5-amino-1- (5''-phospho-D-ribosyl)-4-imidazolecarboxamide ketol-isomerase (rxn03175_c0), EC 5.3.1.16
   H+ + phosphoribosylformiminoaicar-phosphate <=> phosphoribulosylformimino-AICAR-phosphate  (cytosol)
   Genes: hisA

7. Imidazole-glycerol-3-phosphate synthase (rxn03135_c0), EC 2.4.2.-, 4.1.3.-, 4.3.2.10
   L-Glutamine + phosphoribulosylformimino-AICAR-phosphate => L-Glutamate + 2 H+ + D-erythro-imidazol-glycerol-phosphate + AICAR  (cytosol)
   Genes: hisH and hisF

8. D-erythro-1-(Imidazol-4-yl)glycerol 3-phosphate hydro-lyase (rxn02473_c0), EC 4.2.1.19
   D-erythro-imidazol-glycerol-phosphate => H2O + imidazole acetol-phosphate  (cytosol)
   Genes: hisB

9. L-Histidinol-phosphate phosphohydrolase (rxn02160_c0), EC 3.1.3.15
   H2O + L-histidinol-phosphate => Phosphate + L-Histidinol  (cytosol)
   Genes: RCAP_RS04375

10. L-Histidinol:NAD+ oxidoreductase (rxn02159_c0), EC 1.1.1.23
   NAD + L-Histidinol <=> NADH + H+ + L-Histidinal  (cytosol)
   Genes: hisD

11. L-Histidinal:NAD+ oxidoreductase (rxn00863_c0), EC 1.1.1.23
   H2O + NAD + L-Histidinal => NADH + 2 H+ + L-Histidine  (cytosol)
   Genes: hisD

12. L-histidine ammonia-lyase (urocanate-forming) (rxn00867_c0), EC 4.3.1.3
   L-Histidine => NH3 + Urocanate  (cytosol)
   Genes: RCAP_RS05370

13. Imidazole acetaldehyde:NAD+ oxidoreductase (rxn02853_c0), EC 1.2.1.3
   H2O + NAD + Imidazole acetaldehyde => NADH + 2 H+ + 4-Imidazoleacetate  (cytosol)
   Genes: RCAP_RS02745 and RCAP_RS01450 and RCAP_RS12110 and adh and RCAP_RS10010 and RCAP_RS06810

Genes: RCAP_RS15360, hisC, RCAP_RS05370, hisG, RCAP_RS03990, RCAP_RS04375, hisD, RCAP_RS16855, RCAP_RS05755, hisI, hisA, hisH, hisF, RCAP_RS02745, RCAP_RS01450, RCAP_RS12110, adh, RCAP_RS10010, RCAP_RS06810, hisB